Benzoxazinoid biosynthesis in Thermoplasmatales archaeon BRNA1
Subsystem of Path2Models BMID000000142763, a genome-scale metabolic model of Thermoplasmatales archaeon BRNA1. It holds 1 reaction and 1 gene.
The model assigns no subsystems; reactions are grouped by the KEGG pathway of their KEGG reaction, so a group may be only a fragment of its pathway. Arrows are two-way because the pipeline did not curate directions.

reaction | equation | compartment | EC | gene rule | PMID
MNXR5141_i: (1S,2R)-1-C-(indol-3-yl)glycerol 3-phosphate D-glyceraldehyde-3-phosphate-lyase | indole + D-glyceraldehyde 3-phosphate <-> (1S,2R)-1-C-(indol-3-yl)glycerol 3-phosphate(2-) | intracellular | 4.1.2.8, 4.2.1.20 | TALC_01440 | -